One subsystem of The Consensus Genome-Scale Metabolic Model of Yeast (hongzhonglu/digital_cell_course), a genome-scale metabolic model of Saccharomyces cerevisiae S288C: 33 reactions and 23 genes.

1. aspartate kinase, EC 2.7.2.4
   ATP + L-aspartate → 4-phospho-L-aspartate + ADP  (cytoplasm)
   Genes: HOM3
   Evidence: PMID 9315655

2. aspartate-semialdehyde dehydrogenase, EC 1.2.1.11
   4-phospho-L-aspartate + H+ + NADPH → L-aspartate 4-semialdehyde + NADP(+) + phosphate  (cytoplasm)
   Genes: HOM2
   Evidence: PMID 2570346

3. homoserine dehydrogenase (NADH), EC 1.1.1.3
   H+ + L-aspartate 4-semialdehyde + NADH → L-homoserine + NAD  (cytoplasm)
   Genes: HOM6
   Evidence: PMID 8500624, 11341914

4. homoserine kinase, EC 2.7.1.39
   ATP + L-homoserine → ADP + H+ + O-phospho-L-homoserine  (cytoplasm)
   Genes: THR1
   Evidence: PMID 8973190

5. threonine synthase, EC 4.2.3.1
   H2O + O-phospho-L-homoserine → L-threonine + phosphate  (cytoplasm)
   Genes: THR4
   Evidence: PMID 8082795

6. L-threonine deaminase, EC 4.3.1.17, 4.3.1.19
   L-threonine → 2-oxobutanoate + ammonium  (cytoplasm)
   Genes: CHA1
   Evidence: PMID 1628804

7. threonine aldolase, EC 4.1.2.48
   L-threonine → acetaldehyde + L-glycine  (cytoplasm)
   Genes: GLY1
   Evidence: PMID 9151955

8. glycine hydroxymethyltransferase, EC 2.1.2.1
   L-serine + THF ⇌ 5,10-methylenetetrahydrofolate + H2O + L-glycine  (cytoplasm)
   Genes: SHM2
   Evidence: PMID 8852837
   Note: alternative MetaNetX ID MNXR124474 (PR #220)

9. homoserine dehydrogenase (NADP), EC 1.1.1.3
   H+ + L-aspartate 4-semialdehyde + NADPH → L-homoserine + NADP(+)  (cytoplasm)
   Genes: HOM6
   Evidence: PMID 8500624

10. L-allo-threonine dehydrogenase, EC 1.1.1.381
   L-allothreonine + NADP(+) ⇌ H+ + L-2-amino-3-oxobutanoate + NADPH  (cytoplasm)
   Genes: ORA1
   Evidence: PMID 12535615

11. glycine C-acetyltransferase
   CoA + L-2-amino-3-oxobutanoate → acetyl-CoA + L-glycine  (cytoplasm)
   Evidence: PMID 3086094

12. L-2-amino-3-oxobutanoate decarboxylation (spontaneous)
   H+ + L-2-amino-3-oxobutanoate → aminoacetone + CO2  (cytoplasm)

13. Aminoacetone:oxygen oxidoreductase(deaminating)(flavin-containing)
   aminoacetone + H2O + oxygen → ammonium + hydrogen peroxide + methylglyoxal  (cytoplasm)
   Evidence: PMID 3086094

14. L-serine dehydrogenase, EC 1.1.1.381
   L-serine + NADP(+) → H+ + L-alpha-formylglycine + NADPH  (cytoplasm)
   Genes: ORA1
   Evidence: PMID 12535615

15. glycine hydroxymethyltransferase, EC 2.1.2.1
   L-serine + THF ⇌ 5,10-methylenetetrahydrofolate + H2O + L-glycine  (mitochondrion)
   Genes: SHM1
   Evidence: PMID 22672422, 8852837
   Note: alternative MetaNetX ID MNXR124474 (PR #220)

16. glycine cleavage system, EC 1.4.4.2, 1.8.1.4, 2.1.2.10
   L-glycine + NAD + THF → 5,10-methylenetetrahydrofolate + ammonium + CO2 + NADH  (mitochondrion)
   Genes: GCV3 and GCV1 and LPD1 and GCV2

17. glycine-cleavage complex (lipoamide), EC 1.4.4.2, 1.8.1.4, 2.1.2.10
   H+ + L-glycine + lipoamide → CO2 + S(8)-aminomethyldihydrolipoamide  (mitochondrion)
   Genes: GCV3 and GCV1 and LPD1 and GCV2

18. glycine-cleavage system (lipoamide), EC 1.4.4.2, 1.8.1.4, 2.1.2.10
   S(8)-aminomethyldihydrolipoamide + THF → 5,10-methylenetetrahydrofolate + ammonium + dihydrolipoamide  (mitochondrion)
   Genes: GCV3 and GCV1 and LPD1 and GCV2

19. glycine-cleavage complex (lipoamide), EC 1.2.4.2, 1.4.4.2, 1.8.1.4, 2.1.2.10, 2.3.1.61
   dihydrolipoamide + NAD → H+ + lipoamide + NADH  (mitochondrion)
   Genes: (GCV3 and GCV1 and LPD1 and GCV2) or (KGD2 and LPD1 and KGD1)

20. glycine-cleavage complex (lipoylprotein), EC 1.4.4.2, 1.8.1.4, 2.1.2.10
   L-glycine + lipoylprotein → CO2 + S(8)-aminomethyldihydrolipoylprotein  (mitochondrion)
   Genes: GCV3 and GCV1 and LPD1 and GCV2
   Note: model.S(606,395) curated (PR #222)

21. glycine-cleavage complex (lipoylprotein), EC 1.4.4.2, 1.8.1.4, 2.1.2.10
   H+ + S(8)-aminomethyldihydrolipoylprotein + THF → 5,10-methylenetetrahydrofolate + ammonium + dihydrolipoylprotein  (mitochondrion)
   Genes: GCV3 and GCV1 and LPD1 and GCV2
   Note: MetaNetX ID curated (PR #220) | KEGG ID curated (PR #220) | model.S(606,396) curated (PR #222)

22. glycine-cleavage complex (lipoylprotein), EC 1.4.4.2, 1.8.1.4, 2.1.2.10
   dihydrolipoylprotein + NAD → H+ + lipoylprotein + NADH  (mitochondrion)
   Genes: GCV3 and GCV1 and LPD1 and GCV2

23. L-allo-threonine aldolase, EC 4.1.2.48
   L-allothreonine → acetaldehyde + L-glycine  (cytoplasm)
   Genes: GLY1
   Evidence: PMID 9151955

24. L-threonine deaminase, EC 4.3.1.19
   L-threonine → 2-oxobutanoate + ammonium  (mitochondrion)
   Genes: ILV1
   Evidence: PMID 3289762

25. phosphoglycerate dehydrogenase, EC 1.1.1.399, 1.1.1.95
   3-phosphonato-D-glycerate(3-) + NAD → 3-phospho-hydroxypyruvate + H+ + NADH  (cytoplasm)
   Genes: SER3 or SER33
   Evidence: PMID 12525494

26. phosphoserine transaminase, EC 2.6.1.52
   3-phospho-hydroxypyruvate + L-glutamate → 2-oxoglutarate + 3-phospho-serine  (cytoplasm)
   Genes: SER1
   Evidence: PMID 8017107

27. phosphoglycerate dehydrogenase, EC 1.1.1.95
   NAD + 2-hydroxyglutarate ⇌ 2-oxoglutarate + H+ + NADH  (cytoplasm)
   Genes: SER33 or SER3
   Note: metabolites observed in metabolomics data (PR #156)

28. phosphoserine phosphatase (L-serine), EC 3.1.3.3
   3-phospho-serine + H2O → L-serine + phosphate  (cytoplasm)
   Genes: SER2
   Evidence: PMID 1326413

29. cystathionine beta-synthase, EC 4.2.1.22
   L-homocysteine + L-serine → H2O + L-cystathionine  (cytoplasm)
   Genes: CYS4
   Evidence: PMID 10766767

30. L-serine deaminase, EC 4.3.1.17, 4.3.1.19
   L-serine → ammonium + pyruvate  (cytoplasm)
   Genes: CHA1
   Evidence: PMID 2194168

31. acid phosphatase / phosphotransferase, EC 3.1.3.-
   H2O + O-phospho-L-threonine → L-threonine + phosphate  (cytoplasm)
   Note: added after the Biolog update (PR #149); rhea:30579;O-phospho-L-threonine_P Source

32. D-O-Phosphoserine phosphohydrolase, EC 3.1.3.3
   H2O + O-phosphonatooxy-D-serine(2-) ⇌ phosphate + D-Serine  (cytoplasm)
   Note: added after the Biolog update (PR #149); rhea:24873;O-phosphonatooxy-D-serine(2-)_P Source

33. D-serine ammonia-lyase, EC 4.3.1.18
   D-Serine → ammonium + pyruvate  (cytoplasm)
   Genes: DSD1
   Note: added after new annotation (PR #142) | rxnDirection curated (PR #227)

Subsystem: Glycine, serine and threonine metabolism